A KEGG organism pathway
Organism: Rhodococcus sp. P1Y (Prokaryotes > Bacteria > Actinomycetota > Rhodococcus)
Derived from the reference map by orthology, which does not show that the pathway is active here.

Reactions
- Cyclohexanone => epsilon-Caprolactone. Cyclohexanone + Oxygen + NADPH + H+ <=> epsilon-Caprolactone + NADP+ + H2O (R02231, EC 1.14.13.22). Catalysed by cyclohexanone monooxygenase: D8W71_21070.
- Adipyl-CoA => 5-Carboxy-2-pentenoyl-CoA. Adipyl-CoA + FAD <=> 5-Carboxy-2-pentenoyl-CoA + FADH2 (R06943, EC 1.3.99.-). Catalysed by acyl-CoA dehydrogenase: D8W71_17760.
- 5-Carboxy-2-pentenoyl-CoA => (3S)-3-Hydroxyadipyl-CoA. 5-Carboxy-2-pentenoyl-CoA + H2O <=> (3S)-3-Hydroxyadipyl-CoA (R06942, EC 4.2.1.17). Catalysed by enoyl-CoA hydratase: D8W71_14555; 3-hydroxyacyl-CoA dehydrogenase / enoyl-CoA hydratase / 3-hydroxybutyryl-CoA epimerase: D8W71_01025.
- (3S)-3-Hydroxyadipyl-CoA => 3-Oxoadipyl-CoA. (3S)-3-Hydroxyadipyl-CoA + NAD+ <=> 3-Oxoadipyl-CoA + NADH + H+ (R06941, EC 1.1.1.35). Catalysed by 3-hydroxyacyl-CoA dehydrogenase / enoyl-CoA hydratase / 3-hydroxybutyryl-CoA epimerase: D8W71_01025.
- Cyclohexane => Cyclohexanol. Cyclohexane + Oxygen + NADH + H+ <=> Cyclohexanol + NAD+ + H2O (R06945, EC 1.14.15.3). Catalysed by alkane 1-monooxygenase: D8W71_04820, D8W71_08790, D8W71_13950.

Compounds on the reference map, across all species
Cyclohexanone; Cyclohexylamine; Cyclohexanol; 2-Hydroxycyclohexan-1-one; N-(6-Aminohexanoyl)-6-aminohexanoate; epsilon-Caprolactone; 3-Oxoadipyl-CoA; 6-Aminohexanoate; Cyclohexylsulfamate; 6-Hydroxyhexan-6-olide; trans-1,2-Cyclohexanediol; 1,8-Diazacyclotetradecane-2,9-dione; Adipate semialdehyde; 6-Hydroxyhexanoic acid; Adipate; Cyclohexane-1,2-dione; epsilon-Caprolactam; Cyclohexane; N-Cyclohexylformamide; Cyclohexyl isocyanide; cis-1,2-Cyclohexanediol; Adipyl-CoA; 5-Carboxy-2-pentenoyl-CoA; (3S)-3-Hydroxyadipyl-CoA; [N-(6-Aminohexanoyl)]n; 6-Aminohexanoate cyclic oligomer

This pathway is Caprolactam degradation - Rhodococcus sp. P1Y.
KEGG pathway rhop00930
Class: Metabolism > Xenobiotics biodegradation and metabolism

Related pathways
- Benzoate degradation
